Biotin metabolism in Fusobacterium hwasookii ChDC F300
Subsystem of 1307444.5 (emmamglass/PATHGENN), a genome-scale metabolic model of Fusobacterium hwasookii ChDC F300. It holds 7 reactions and 7 genes.
The model file names no subsystems; reactions are grouped by the subsystem or pathway that their identifiers have in BiGG, VMH, KEGG or MetaCyc, so a group may be only a fragment of its pathway.
Gene identifiers with a prefix, such as fhw:RN87_03530, appear to be sequence matches in KEGG and can belong to other species.

1. Biotin:CoA ligase (AMP-forming) (rxn00792_c), EC 6.2.1.11, 6.3.4.10, 6.3.4.11
   BIOT + ATP -> Biotinyl-5-AMP + PPi  (cytosol)
   Genes: fhw:RN87_03530 or dga:DEGR_01000

2. Biotinyl-5'-AMP:apo-[carboxylase] ligase (AMP-forming) (rxn06864_c), EC 6.3.4.10, 6.3.4.11, 6.3.4.15
   Apo-[carboxylase] + Biotinyl-5-AMP <-> AMP + 2 H+ + Holo-[carboxylase]  (cytosol)
   Genes: fhw:RN87_03530 or dga:DEGR_01000

3. Pimelyl-[Acyl-Carrier Protein] Methyl Ester Hydrolase (rxn16573_c), EC 3.1.1.85
   O-[S-(6-methoxycarbonylhexanoyl)pantetheine-4'-phosphoryl]-L-serine(1-) residue + H2O <-> 7-Hydroxy-7-oxoheptanoyl-[acyl-carrier protein] + Methanol  (cytosol)
   Genes: fhw:RN87_07510

4. 6-Carboxyhexanoyl-Coa:L-Alanine C-Carboxyhexanoyltransferase (Decarboxylating) (rxn02297_c), EC 2.3.1.47
   Pimeloyl-CoA + L-Alanine + H+ <-> 8-Amino-7-oxononanoate + CoA + CO2  (cytosol)
   Genes: fhw:RN87_07505

5. 7,8-diaminonanoate transaminase (rxn27779_c), EC 2.6.1.62
   8-Amino-7-oxononanoate + S-Adenosyl-L-methionine <-> 7-8-Diaminononanoate + S-Adenosyl-4-methylthio-2-oxobutanoate  (cytosol)
   Genes: fhw:RN87_07895

6. 7,8-Diaminononanoate:carbon-dioxide cyclo-ligase (rxn27785_c), EC 6.3.3.3
   ATP + CO2 + 7-8-Diaminononanoate -> Dethiobiotin + ADP + Phosphate + 3 H+  (cytosol)
   Genes: fhw:RN87_07890

7. S-Adenosyl-L-Methionine:Malonyl-Coa O-Methyltransferase (rxn16385_c), EC 2.1.1.197
   S-Adenosyl-L-methionine + Malonyl-CoA <-> Malonyl-CoA methyl ester + S-Adenosyl-homocysteine  (cytosol)
   Genes: fhw:RN87_07515